One subsystem of haeplu (asaldivar93/haematococcus_lacustris), a genome-scale metabolic model of an organism or community that the file does not name: 10 reactions and 10 genes.

1. Folate reductase, EC 1.5.1.3
   Folate + H+ + NADPH => 7,8-Dihydrofolate + NADP+  (cytoplasm)
   Genes: KAL6763299.1
   Rhea 31103; MetaNetX MNXR97400

2. Dihydrofolate reductase (NAD+), EC 1.5.1.3
   7,8-Dihydrofolate + H+ + NADH => NAD+ + 5,6,7,8-Tetrahydrofolate  (cytoplasm)
   Genes: KAL6763299.1
   MetaNetX MNXR97402

3. Dihydrofolate reductase (NADP+)
   7,8-Dihydrofolate + H+ + NADPH => NADP+ + 5,6,7,8-Tetrahydrofolate  (cytoplasm)
   Genes: KAL6763299.1

4. 5,10-Methylenetetrahydrofolate:dUMP C-methyltransferase
   dUMP + 5,10-Methylenetetrahydrofolate <=> 7,8-Dihydrofolate + dTMP  (cytoplasm)
   Genes: KAL6763299.1

5. 5-Formiminotetrahydrofolate ammonia-lyase (cyclizing), EC 4.3.1.4
   5,10-Methenyltetrahydrofolate + Ammonium => 5-Formiminotetrahydrofolate + 3 H+  (cytoplasm)
   Rhea 22736; MetaNetX MNXR99667

6. 5-Formyltetrahydrofolate cyclo-ligase (ADP-forming), EC 6.3.3.2
   5-Formyltetrahydrofolate + ATP + H+ => ADP + 5,10-Methenyltetrahydrofolate + Phosphate  (mitochondrion)
   Genes: KAL6745765.1 or KAL6747629.1 or KAL6750508.1
   Rhea 10488; MetaNetX MNXR99668

7. 10-formyltetrahydrofolate:NADP+ oxidoreductase, EC 1.5.1.6
   10-Formyltetrahydrofolate + H2O + NADP+ => CO2 + H+ + NADPH + 5,6,7,8-Tetrahydrofolate  (cytoplasm)
   Genes: KAL6751176.1 or KAL6763095.1 or KAL6755042.1 or KAL6761955.1 or KAL6751176.1 or KAL6763095.1 or KAL6755042.1 or KAL6761955.1
   Rhea 10180; MetaNetX MNXR99670

8. 5-methyltetrahydrofolate:NAD+ oxidoreductase, EC 1.5.1.20
   H+ + 5,10-Methylenetetrahydrofolate + NADH => 5-Methyltetrahydrofolate + NAD+  (mitochondrion)
   Genes: KAL6758244.1
   Rhea 19821; MetaNetX MNXR101751

9. 5-Methyltetrahydrofolate:L-homocysteine S-methyltransferase, EC 2.1.1.13
   5-Methyltetrahydrofolate + L-Homocysteine <=> L-Methionine + 5,6,7,8-Tetrahydrofolate  (mitochondrion)
   Genes: KAL6749592.1
   Rhea 11172; MetaNetX MNXR101481

10. 5-methyltetrahydrofolate:NADP+ oxidoreductase, EC 1.5.1.20
   H+ + 5,10-Methylenetetrahydrofolate + NADPH => 5-Methyltetrahydrofolate + NADP+  (mitochondrion)
   Genes: KAL6758244.1

Genes: KAL6763299.1, KAL6745765.1, KAL6747629.1, KAL6750508.1, KAL6751176.1, KAL6763095.1, KAL6755042.1, KAL6761955.1, KAL6749592.1, KAL6758244.1

Subsystem: G_One carbon pool by folate